Oxidative Phosphorylation in Shewanella oneidensis MR-1
Subsystem of Luo2022 - iLJ1162-genome-scale metabolic network Shewanella oneidensis MR-1 (matthew169169/aivc), a genome-scale metabolic model of Shewanella oneidensis MR-1. It holds 8 reactions and 39 genes.
The model file names no subsystems; reactions are grouped by the subsystem or pathway that their identifiers have in BiGG, VMH, KEGG or MetaCyc, so a group may be only a fragment of its pathway.

reaction | equation | compartment | EC | gene rule | PMID
rxn10126_c0: succinate dehyrdogenase | FADH2 + Ubiquinone-8 => FAD + Ubiquinol-8 | cytosol | - | ((SO_1928 or SO_0398) and (SO_1929 or SO_0399)) or SO_1927 | -
rxn08976_c0: quinone reductase | NADH + H+ + 2-Demethylmenaquinone 8 => NAD + 2-Demethylmenaquinol 8 | cytosol | 1.6.5.2, 1.6.5.3 | ((SO_1011 or SO_1010 or SO_1018) and SO_1009 and SO_1019 and SO_1017 and SO_1015) or SO_3517 | -
rxn10125_c0: NADP transhydrogenase periplasm | NADH [cytosol] + NADP [cytosol] + 2 H+ [periplasm] => NAD [cytosol] + NADPH [cytosol] + 2 H+ [cytosol] | several | 1.6.1.1 | SO_3740 and SO_3741 | -
rxn10113_c0: cytochrome oxidase bo3 (ubiquinol-8: 2.5 protons) | 0.5 O2 [cytosol] + 2.5 H+ [cytosol] + Ubiquinol-8 [cytosol] => H2O [cytosol] + 2.5 H+ [periplasm] + Ubiquinone-8 [cytosol] | several | - | (SO_3285 and SO_3286) or unknown genes and SO_1927) or (SO_0608 and (SO_0609 or SO_4484) and unknown genes and SO_3780 and unknown genes and SO_3779) | -
rxn10114_c0: formate dehydrogenase (quinone-8: 2 protons) | Formate [periplasm] + 3 H+ [cytosol] + Ubiquinone-8 [cytosol] => CO2 [periplasm] + 2 H+ [periplasm] + Ubiquinol-8 [cytosol] | several | 1.2.2.1 | SO_0102 and SO_0103 and SO_0101 | -
rxn13729_c0: NADH dehydrogenase (methylmenaquinone-7 & 4 protons) | NADH [cytosol] + 5 H+ [cytosol] + methylmenaquinone 7 [cytosol] => NAD [cytosol] + 4 H+ [periplasm] + methymenaquinol 7 [cytosol] | several | 1.6.5.3 | SO_1019 and SO_1016 and SO_1015 and SO_1017 and SO_1018 and SO_1012 and SO_1021 and SO_1009 and SO_1013 and SO_1014 and SO_1019 and SO_1010 and SO_1020 and SO_1011 | -
rxn09001_c0: Nitrate reductase (Ubiquinol-8) (periplasm) | H+ [periplasm] + Nitrate [periplasm] + Ubiquinol-8 [cytosol] => H2O [periplasm] + Nitrite [periplasm] + Ubiquinone-8 [cytosol] | several | 1.7.99.4 | SO_0608 and SO_0849 and SO_0848 and SO_0847 and SO_0846 and SO_0845 | -
rxn08792_c0: lactate oxidation | L-Lactate + Ubiquinone-8 => Pyruvate + Ubiquinol-8 | cytosol | 1.1.2.3 | SO_1518 and SO_1519 and SO_1520 | -